One subsystem of Gut microbiome atlas model msp_1093, a genome-scale metabolic model of [Clostridium] sp. 27 14 (metagenomic species pangenome msp_1093): 7 reactions.
The model file names no subsystems; reactions are grouped by the subsystem or pathway that their identifiers have in BiGG, VMH, KEGG or MetaCyc, so a group may be only a fragment of its pathway.

reaction | equation | compartment | EC | gene rule | PMID
S-Adenosyl-L-methionine:catechol O-methyltransferase | S-Adenosyl-L-methionine + Arterenol → S-Adenosyl-homocysteine + H+ + L-Normetanephrine | cytosol | 2.1.1.6 | - | -
S-Adenosyl-L-methionine:catechol O-methyltransferase | S-Adenosyl-L-methionine + Homoprotocatechuate ⇌ S-Adenosyl-homocysteine + H+ + Homovanillate | cytosol | 2.1.1.6 | - | -
S-Adenosyl-L-methionine:catechol O-methyltransferase | S-Adenosyl-L-methionine + Dihydroxymandelic acid ⇌ S-Adenosyl-homocysteine + H+ + Vanillylmandelic acid | cytosol | 2.1.1.6 | - | -
S-Adenosyl-L-methionine:catechol O-methyltransferase | S-Adenosyl-L-methionine + L-Adrenaline → S-Adenosyl-homocysteine + H+ + L-Metanephrine | cytosol | 2.1.1.6 | - | -
S-Adenosyl-L-methionine:catechol O-methyltransferase | S-Adenosyl-L-methionine + Dopamine → S-Adenosyl-homocysteine + H+ + 3-Methoxytyramine | cytosol | 2.1.1.6 | - | -
3,4-Dihydroxyphenylethyleneglycol:NAD+ oxidoreductase | NADH + H+ + 3,4-Dihydroxymandelaldehyde → NAD + 3,4-Dihydroxyphenylethyleneglycol | cytosol | 1.1.1.1 | - | -
S-Adenosyl-L-methionine:catechol O-methyltransferase | S-Adenosyl-L-methionine + 3,4-Dihydroxyphenylethyleneglycol → S-Adenosyl-homocysteine + H+ + 3-Methoxy-4-hydroxyphenylethyleneglycol | cytosol | 2.1.1.6 | - | -

Subsystem: Tyrosine metabolism